One subsystem of AGORA2 Staphylococcus aureus subsp aureus 333, a genome-scale metabolic model of Staphylococcus aureus subsp aureus 333, version 2.01: 22 reactions and 26 genes.

- Aminoacetaldehyde + H2O + NAD+ ⇌ Glycine + 2 H+ + NADH in the cytosol. aldehyde dehydrogenase (aminoacetaldehyde, nad[c]) (EC 1.2.1.3), encoded by B704_RS0114110 or B704_RS0112435. MetaNetX MNXR27865.
- (R)-Acetoin + NAD+ → Diacetyl + H+ + NADH in the cytosol. acetoin dehydrogenase (EC 1.1.1.5), encoded by B704_RS0110530. MetaNetX MNXR15024.
- CO2 + NADH + Succinyl-CoA → 2-Oxoglutarate + CoA + NAD+ in the cytosol. 2-Oxogluterate synthase (EC 1.2.4.2, 1.8.1.4, 2.3.1.61), encoded by B704_RS0103975 or B704_RS0103970. MetaNetX MNXR595.
- D-Glyceraldehyde + H+ + NADH ⇌ Glycerol + NAD+ in the cytosol. alcohol dehydrogenase (glycerol) (EC 1.1.1.1), encoded by B704_RS0108370 or B704_RS0110420. MetaNetX MNXR68334.
- glycerone + Phosphoenolpyruvate → Dihydroxyacetone phosphate + Pyruvate in the cytosol. Dihydroxyacetone phosphotransferase (EC 2.7.1.121), encoded by B704_RS0105555 or B704_RS0105555 or B704_RS0105550 or B704_RS0105545. MetaNetX MNXR1539.
- D-lactate + NAD+ ⇌ H+ + NADH + Pyruvate in the cytosol. D-Lactate Dehydrogenase (EC 1.1.1.28), encoded by B704_RS0100940 or B704_RS0100750. Rhea 16372; KEGG R00704; MetaNetX MNXR101037.
- CoA + Pyruvate → Acetyl-CoA + Formate in the cytosol. pyruvate formate lyase (EC 2.3.1.54), encoded by B704_RS0110060 or B704_RS0110055. MetaNetX MNXR4175.
- Acetaldehyde + CoA + NAD+ ⇌ Acetyl-CoA + H+ + NADH in the cytosol. acetaldehyde dehydrogenase (acetylating) (EC 1.2.1.10), encoded by B704_RS0110420. MetaNetX MNXR353.
- Acetyl-CoA + Carboxybiotin-carboxyl-carrier protein → Holocarboxylase (biotin covalent bound to Lys residue of apoC) + Malonyl-CoA in the cytosol. Acetyl-CoA:carbon-dioxide ligase (ADP-forming) (EC 6.4.1.2), encoded by B704_RS0108890 and B704_RS0108885. MetaNetX MNXR48676.
- Acetyl-CoA + phosphate ⇌ Acetyl phosphate + CoA in the cytosol. phosphotransacetylase (EC 2.3.1.8), encoded by B704_RS0108250. MetaNetX MNXR4502.
- Acetate + ATP ⇌ Acetyl phosphate + ADP in the cytosol. acetate kinase (EC 2.7.2.1), encoded by B704_RS0108825. MetaNetX MNXR390.
- Acetyl phosphate + H2O → Acetate + H+ + phosphate in the cytosol. acylphosphatase (2) (EC 3.6.1.7), encoded by B704_RS0103930. MetaNetX MNXR461.
- H2O + Pyruvate + Ubiquinone-8 → Acetate + CO2 + Ubiquinol-8 in the cytosol. pyruvate oxidase (EC 1.2.2.2), encoded by B704_RS0100855 or B704_RS0100855. MetaNetX MNXR55841.
- H+ + Pyruvate → Acetaldehyde + CO2 in the cytosol. pyruvate decarboxylase (EC 4.1.1.1), encoded by B704_RS0110225. MetaNetX MNXR4550.
- H2O + (R)-S-lactoylglutathionate(1-) → Reduced glutathione + H+ + D-lactate in the cytosol. Hydroxyacylglutathione Hydrolase (EC 3.1.2.6), encoded by B704_RS0107155. Rhea 25248; KEGG R01736; MetaNetX MNXR100353.
- 2 Ferricytochrome c + D-lactate → 2 Ferrocytochrome C + 2 H+ + Pyruvate in the cytosol. D-Lactate dehydrogenase irreversible (EC 1.1.2.4, 1.1.2.5), encoded by B704_RS0100940 or B704_RS0100750. MetaNetX MNXR68632.
- D-lactate + Ubiquinone-8 → Pyruvate + Ubiquinol-8 in the cytosol. D-lactate dehydrogenase (EC 1.1.2.4), encoded by B704_RS0100940 or B704_RS0100750. MetaNetX MNXR69308.
- H2O + (S)-lactaldehyde + NAD+ → 2 H+ + L-lactate + NADH in the cytosol. Lactaldehyde Dehydrogenase (EC 1.2.1.22), encoded by B704_RS0110325. Rhea 14280; KEGG R01446; MetaNetX MNXR101018.
- 2 Ferricytochrome c + L-lactate → 2 Ferrocytochrome C + 2 H+ + Pyruvate in the cytosol. L-Lactate dehydrogenase, irreversible, encoded by B704_RS0100530 or B704_RS0109965.
- L-lactate + Ubiquinone-8 → Pyruvate + Ubiquinol-8 in the cytosol. L-Lactate dehydrogenase (ubiquinone) (EC 1.1.2.3), encoded by B704_RS0100530 or B704_RS0109965. MetaNetX MNXR55668.
- L-lactate + Menaquinone 8 → Menaquinol 8 + Pyruvate in the cytosol. L-Lactate dehydrogenase (menaquinone) (EC 1.1.2.3), encoded by B704_RS0100530 or B704_RS0109965. MetaNetX MNXR69304.
- L-malate + NADP+ → CO2 + NADPH + Pyruvate in the cytosol. Malic Enzyme (NADP) (EC 1.1.1.40), encoded by B704_RS0108880. Rhea 18256; KEGG R00216; MetaNetX MNXR101443.

Subsystem: Pyruvate metabolism